# Metabolic pathways - Bradyrhizobium arachidis (part 6 of 10)
KEGG pathway barh01100
Organism: Bradyrhizobium arachidis (Prokaryotes > Bacteria > Alphaproteobacteria > Bradyrhizobium)
Derived from the reference map by orthology, which does not show that the pathway is active here.

Catechol ortho-cleavage, catechol => 3-oxoadipate (module M00568, partly present)
4. 2-Oxo-2,3-dihydrofuran-5-acetate <=> 3-Oxoadipate. 2-Oxo-2,3-dihydrofuran-5-acetate + H2O <=> 3-Oxoadipate (R02991, EC 3.1.1.24). Catalysed by 3-oxoadipate enol-lactonase: WN72_18345, pcaD (WN72_31630), WN72_33980, WN72_38990, WN72_43940.

dTDP-L-Rha biosynthesis, Glc-1P => dTDP-L-Rha (module M00793, partly present)
1. D-Glucose 1-phosphate <=> dTDP-glucose. dTTP + D-Glucose 1-phosphate <=> Diphosphate + dTDP-glucose (R02328, EC 2.7.7.24). Catalysed by glucose-1-phosphate thymidylyltransferase: rfbA (WN72_11930).
2. dTDP-glucose <=> dTDP-4-oxo-6-deoxy-D-glucose. dTDP-glucose <=> dTDP-4-oxo-6-deoxy-D-glucose + H2O (R06513, EC 4.2.1.46). Catalysed by dTDP-glucose 4,6-dehydratase: rfbB (WN72_11945), WN72_31465.
3. dTDP-4-oxo-6-deoxy-D-glucose <=> dTDP-4-dehydro-beta-L-rhamnose (R06514, EC 5.1.3.13). Catalysed by dTDP-4-dehydrorhamnose 3,5-epimerase: rfbC (WN72_11940).
4. dTDP-4-dehydro-beta-L-rhamnose <=> dTDP-L-rhamnose. Reaction R02777. No gene is listed for this step.

Betaine degradation, bacteria, betaine => pyruvate (module M00975, partly present)
1. Betaine <=> N,N-Dimethylglycine. Betaine + NADH + H+ + Oxygen <=> N,N-Dimethylglycine + NAD+ + Formaldehyde + H2O (R13016, EC 1.14.13.251). Catalysed by glycine betaine monooxygenase A: WN72_09765.
2. N,N-Dimethylglycine <=> Sarcosine. Reaction R01564 or R01565 or R13028. No gene is listed for this step.
3. Sarcosine <=> Glycine. Reaction R00610 or R12967 or R13029. No gene is listed for this step.
4. Glycine <=> L-Serine. Reaction R00945 (glyA), as in step 6 of module M00532.
5. L-Serine <=> Pyruvate. L-Serine <=> Pyruvate + Ammonia (R00220, EC 4.3.1.19). Catalysed by threonine dehydratase: WN72_06135, WN72_26625, WN72_32730, WN72_37170.

Ectoine degradation, ectoine => aspartate (module M00919, partly present)
1. Ectoine <=> N(alpha)-Acetyl-L-2,4-diaminobutyrate. Ectoine + H2O <=> N(alpha)-Acetyl-L-2,4-diaminobutyrate (R09800, EC 3.5.4.44). Catalysed by ectoine hydrolase: WN72_09825.
2. N(alpha)-Acetyl-L-2,4-diaminobutyrate <=> L-2,4-Diaminobutanoate. Reaction R09801. No gene is listed for this step.
3. L-2,4-Diaminobutanoate <=> L-Aspartate 4-semialdehyde. L-Glutamate + L-Aspartate 4-semialdehyde <=> 2-Oxoglutarate + L-2,4-Diaminobutanoate (R06977, EC 2.6.1.76). Catalysed by diaminobutyrate-2-oxoglutarate transaminase: ectB (WN72_10175); L-2,4-diaminobutyrate transaminase: WN72_09730.
4. L-Aspartate 4-semialdehyde <=> L-Aspartate. L-Aspartate 4-semialdehyde + NAD+ + H2O <=> L-Aspartate + NADH + H+ (R09805, EC 1.2.1.-). Catalysed by aspartate-semialdehyde dehydrogenase: WN72_09725.

Thiamine salvage pathway, HMP/HET => TMP (module M00899, partly present)
1. 5-(2-Hydroxyethyl)-4-methylthiazole <=> 4-Methyl-5-(2-phosphooxyethyl)thiazole. Reaction R04448. No gene is listed for this step.
2. New starting compound: 4-Amino-5-hydroxymethyl-2-methylpyrimidine <=> 4-Amino-2-methyl-5-(phosphooxymethyl)pyrimidine. ATP + 4-Amino-5-hydroxymethyl-2-methylpyrimidine <=> ADP + 4-Amino-2-methyl-5-(phosphooxymethyl)pyrimidine (R03471, EC 2.7.1.49). Catalysed by hydroxymethylpyrimidine/phosphomethylpyrimidine kinase: thiD.
3. 4-Amino-2-methyl-5-(phosphooxymethyl)pyrimidine <=> 4-Amino-5-hydroxymethyl-2-methylpyrimidine diphosphate. Reaction R04509 (thiD), as in step 7 of module M00895.
4. 4-Amino-5-hydroxymethyl-2-methylpyrimidine diphosphate + 4-Methyl-5-(2-phosphooxyethyl)thiazole <=> Thiamin monophosphate. 4-Amino-5-hydroxymethyl-2-methylpyrimidine diphosphate + 4-Methyl-5-(2-phosphooxyethyl)thiazole <=> Diphosphate + Thiamin monophosphate (R03223, EC 2.5.1.3). Catalysed by thiamine-phosphate pyrophosphorylase: WN72_06725, WN72_38115.

Dimethylsulfoniopropionate (DMSP) degradation, demethylation pathway, DMSP => methanethiol (module M00990, partly present)
1. S,S-Dimethyl-beta-propiothetin <=> 3-(Methylthio)propanoate. Reaction R10333. No gene is listed for this step.
2. 3-(Methylthio)propanoate <=> 3-(Methylthio)propanoyl-CoA. ATP + 3-(Methylthio)propanoate + CoA <=> AMP + Diphosphate + 3-(Methylthio)propanoyl-CoA (R10820, EC 6.2.1.44). Catalysed by 3-(methylthio)propionyl---CoA ligase: WN72_02720, WN72_13665, WN72_20750, WN72_25455.
3. 3-(Methylthio)propanoyl-CoA <=> 3-(Methylthio)acryloyl-CoA. 3-(Methylthio)propanoyl-CoA + Acceptor <=> 3-(Methylthio)acryloyl-CoA + Reduced acceptor (R11130, EC 1.3.99.41). Catalysed by 3-(methylsulfanyl)propanoyl-CoA dehydrogenase: WN72_13870, WN72_45495.
4. 3-(Methylthio)acryloyl-CoA <=> Methanethiol + Acetaldehyde. 3-(Methylthio)acryloyl-CoA + 2 H2O <=> Acetaldehyde + Methanethiol + CoA + CO2 (R10936, EC 4.2.1.155). Catalysed by (methylthio)acryloyl-CoA hydratase: WN72_05965.

UDP-ManNAc3NAcA biosynthesis, UDP-GlcNAc => UDP-ManNAc3NAcA (module M01035, partly present)
1. UDP-N-acetyl-alpha-D-glucosamine <=> UDP-N-acetyl-2-amino-2-deoxy-D-glucuronate. UDP-N-acetyl-alpha-D-glucosamine + 2 NAD+ + H2O <=> UDP-N-acetyl-2-amino-2-deoxy-D-glucuronate + 2 NADH + 2 H+ (R00421, EC 1.1.1.136). Catalysed by UDP-N-acetyl-D-glucosamine/UDP-N-acetyl-D-galactosamine dehydrogenase: WN72_19020, WN72_33205.
2. UDP-N-acetyl-2-amino-2-deoxy-D-glucuronate <=> UDP-2-acetamido-2-deoxy-alpha-D-ribo-hex-3-uluronate. UDP-N-acetyl-2-amino-2-deoxy-D-glucuronate + NAD+ <=> UDP-2-acetamido-2-deoxy-alpha-D-ribo-hex-3-uluronate + NADH + H+ (R10140, EC 1.1.1.335). Catalysed by UDP-N-acetyl-2-amino-2-deoxyglucuronate dehydrogenase: WN72_33195.
3. UDP-2-acetamido-2-deoxy-alpha-D-ribo-hex-3-uluronate <=> UDP-2-acetamido-3-amino-2,3-dideoxy-alpha-D-glucuronate. UDP-2-acetamido-2-deoxy-alpha-D-ribo-hex-3-uluronate + L-Glutamate <=> UDP-2-acetamido-3-amino-2,3-dideoxy-alpha-D-glucuronate + 2-Oxoglutarate (R10141, EC 2.6.1.98). Catalysed by UDP-2-acetamido-2-deoxy-ribo-hexuluronate aminotransferase: WN72_32875.
4. UDP-2-acetamido-3-amino-2,3-dideoxy-alpha-D-glucuronate <=> UDP-2,3-diacetamido-2,3-dideoxy-alpha-D-glucuronate. Reaction R10100. No gene is listed for this step.
5. UDP-2,3-diacetamido-2,3-dideoxy-alpha-D-glucuronate <=> UDP-2,3-diacetamido-2,3-dideoxy-alpha-D-mannuronate. Reaction R09600. No gene is listed for this step.

UDP-MurNAc biosynthesis, anhMurNAc => UDP-MurNAc (module M00996, partly present)
1. 1,6-Anhydro-N-acetyl-beta-muramate <=> N-Acetylmuramic acid 6-phosphate. ATP + 1,6-Anhydro-N-acetyl-beta-muramate + H2O <=> ADP + N-Acetylmuramic acid 6-phosphate (R12755, EC 2.7.1.170). Catalysed by anhydro-N-acetylmuramic acid kinase: WN72_23780.
2. N-Acetylmuramic acid 6-phosphate <=> N-Acetylmuramate. Reaction R11785. No gene is listed for this step.
3. N-Acetylmuramate <=> N-Acetylmuramic acid alpha-1-phosphate. N-Acetylmuramate + ATP <=> N-Acetylmuramic acid alpha-1-phosphate + ADP (R11024, EC 2.7.1.221). Catalysed by N-acetylmuramate 1-kinase: WN72_00400.
4. N-Acetylmuramic acid alpha-1-phosphate <=> UDP-N-acetylmuramate. N-Acetylmuramic acid alpha-1-phosphate + UTP <=> UDP-N-acetylmuramate + Diphosphate (R11025, EC 2.7.7.99). Catalysed by N-acetyl-alpha-D-muramate 1-phosphate uridylyltransferase: WN72_00410.

C10-C20 isoprenoid biosynthesis, bacteria (module M00364, partly present)
1. Dimethylallyl diphosphate + Isopentenyl diphosphate <=> Geranyl diphosphate. Dimethylallyl diphosphate + Isopentenyl diphosphate <=> Diphosphate + Geranyl diphosphate (R01658, EC 2.5.1.1). Catalysed by farnesyl diphosphate synthase: WN72_40265, WN72_46855.
2. Geranyl diphosphate + Isopentenyl diphosphate <=> trans,trans-Farnesyl diphosphate. Geranyl diphosphate + Isopentenyl diphosphate <=> Diphosphate + trans,trans-Farnesyl diphosphate (R02003, EC 2.5.1.10). Catalysed by farnesyl diphosphate synthase: WN72_40265, WN72_46855.
3. trans,trans-Farnesyl diphosphate + Isopentenyl diphosphate <=> Geranylgeranyl diphosphate. Reaction R02061. No gene is listed for this step.

GABA biosynthesis, eukaryotes, putrescine => GABA (module M00135, partly present)
1. Putrescine <=> N-Acetylputrescine. Reaction R01156. No gene is listed for this step.
2. N-Acetylputrescine <=> N4-Acetylaminobutanal. N-Acetylputrescine + H2O + Oxygen <=> N4-Acetylaminobutanal + Ammonia + Hydrogen peroxide (R04025, EC 1.4.3.4). Catalysed by monoamine oxidase: WN72_01570, WN72_43225.
3. N4-Acetylaminobutanal <=> 4-Acetamidobutanoate. N4-Acetylaminobutanal + NAD+ + H2O <=> 4-Acetamidobutanoate + NADH + H+ (R05050, EC 1.2.1.3). Catalysed by aldehyde dehydrogenase (NAD+): WN72_15485, WN72_20265, WN72_43215.
4. 4-Acetamidobutanoate <=> 4-Aminobutanoate. Reaction R01987. No gene is listed for this step.

Catecholamine biosynthesis, tyrosine => dopamine => noradrenaline => adrenaline (module M00042, partly present)
1. L-Tyrosine <=> 3,4-Dihydroxy-L-phenylalanine. L-Tyrosine + Oxygen <=> 3,4-Dihydroxy-L-phenylalanine + H2O (R00731, EC 1.14.18.1). Catalysed by tyrosinase: WN72_11285.
2. 3,4-Dihydroxy-L-phenylalanine <=> Dopamine. 3,4-Dihydroxy-L-phenylalanine <=> Dopamine + CO2 (R02080, EC 4.1.1.28). Catalysed by aromatic-L-amino-acid/L-tryptophan decarboxylase: WN72_32445.
3. Dopamine <=> L-Noradrenaline. Reaction R02535. No gene is listed for this step.
4. L-Noradrenaline <=> L-Adrenaline. Reaction R02533. No gene is listed for this step.

Acylglycerol degradation (module M00098, partly present)
1. Triacylglycerol <=> 1,2-Diacyl-sn-glycerol. Triacylglycerol + H2O <=> 1,2-Diacyl-sn-glycerol + Fatty acid (R02250, EC 3.1.1.3). Catalysed by triacylglycerol lipase: WN72_39165.
2. 1,2-Diacyl-sn-glycerol <=> 1-Acylglycerol. 1,2-Diacyl-sn-glycerol + H2O <=> 1-Acylglycerol + Fatty acid (R02687, EC 3.1.1.3). Catalysed by triacylglycerol lipase: WN72_39165.
3. 1-Acylglycerol <=> Glycerol. Reaction R01351. No gene is listed for this step.

Galactose degradation, Leloir pathway, galactose => alpha-D-glucose-1P (module M00632, partly present)
1. D-Galactose <=> alpha-D-Galactose (R10619, EC 5.1.3.3). Catalysed by aldose 1-epimerase: WN72_17545.
2. alpha-D-Galactose <=> alpha-D-Galactose 1-phosphate. Reaction R01092. No gene is listed for this step.
3. alpha-D-Galactose 1-phosphate + UDP-glucose <=> UDP-alpha-D-galactose + D-Glucose 1-phosphate. Reaction R00955. No gene is listed for this step.
4. UDP-alpha-D-galactose <=> UDP-glucose. UDP-glucose <=> UDP-alpha-D-galactose (R00291, EC 5.1.3.2). Catalysed by UDP-glucose 4-epimerase: WN72_01310, galE (WN72_19050), WN72_19675, galE (WN72_32955), WN72_33275.

Glycogen degradation, glycogen => glucose-6P (module M00855, partly present)
1. Starch <=> D-Glucose 1-phosphate. Starch + Orthophosphate <=> Amylose + D-Glucose 1-phosphate (R02111, EC 2.4.1.1). Catalysed by glycogen phosphorylase: WN72_45555; 4-alpha-glucanotransferase: malQ (WN72_38705).
2. D-Glucose 1-phosphate <=> D-Glucose 6-phosphate (R08639, EC 5.4.2.2). Catalysed by phosphoglucomutase: WN72_12035; phosphomannomutase / phosphoglucomutase: WN72_03720.

Further reactions
  (25R)-3alpha,7alpha,12alpha-Trihydroxy-5beta-cholestan-26-oyl-CoA <=> (25S)-3alpha,7alpha,12alpha-Trihydroxy-5beta-cholestan-26-oyl-CoA (R08734, EC 5.1.99.4). Catalysed by alpha-methylacyl-CoA racemase: WN72_02640, WN72_35165.
  (25R)-3alpha,7alpha-Dihydroxy-5beta-cholestanoyl-CoA <=> (25S)-3alpha,7alpha-Dihydroxy-5beta-cholestanoyl-CoA (R08739, EC 5.1.99.4). Catalysed by alpha-methylacyl-CoA racemase: WN72_02640, WN72_35165.
  3-Oxopropanoate <=> 3-Hydroxypropanoate. 3-Hydroxypropanoate + NADP+ <=> 3-Oxopropanoate + NADPH + H+ (R09289, EC 1.1.1.-). Catalysed by 3-hydroxy acid dehydrogenase / malonic semialdehyde reductase: WN72_39965.
  3-Hydroxypropionyl-CoA <=> Propenoyl-CoA. 3-Hydroxypropionyl-CoA <=> Propenoyl-CoA + H2O (R03045, EC 4.2.1.17). Catalysed by enoyl-CoA hydratase: WN72_16630; 3-hydroxyacyl-CoA dehydrogenase / enoyl-CoA hydratase / 3-hydroxybutyryl-CoA epimerase: WN72_12240, WN72_35260, WN72_45485.
  Propenoyl-CoA <=> Propanoyl-CoA. Propanoyl-CoA + NADP+ <=> Propenoyl-CoA + NADPH + H+ (R00919, EC 1.3.1.-). Catalysed by acrylyl-CoA reductase (NADPH): WN72_12950.
  3-Methylfumaryl-CoA <=> (3S)-Citramalyl-CoA. 3-Methylfumaryl-CoA + H2O <=> (3S)-Citramalyl-CoA (R09282, EC 4.2.1.153). Catalysed by 3-methylfumaryl-CoA hydratase: WN72_40055, WN72_41405.
  Catechol <=> 2-Hydroxymuconate semialdehyde. Catechol + Oxygen <=> 2-Hydroxymuconate semialdehyde (R00816, EC 1.13.11.2). Catalysed by catechol 2,3-dioxygenase: WN72_41555, WN72_46500.
  2-Hydroxymuconate <=> gamma-Oxalocrotonate (R03966, EC 5.3.2.6). Catalysed by 4-oxalocrotonate tautomerase: WN72_21705, WN72_27740, WN72_29360, WN72_33000, WN72_42430.
  2-Hydroxy-2,4-pentadienoate <=> 4-Hydroxy-2-oxopentanoate. 2-Hydroxy-2,4-pentadienoate + H2O <=> 4-Hydroxy-2-oxopentanoate (R02601, EC 4.2.1.80). Catalysed by 2-keto-4-pentenoate hydratase: WN72_01130, WN72_14720, WN72_22860, WN72_32355.
  4-Methylcatechol <=> 2-Hydroxy-5-methyl-cis,cis-muconic semialdehyde. 4-Methylcatechol + Oxygen <=> 2-Hydroxy-5-methyl-cis,cis-muconic semialdehyde (R05295, EC 1.13.11.2). Catalysed by catechol 2,3-dioxygenase: WN72_41555, WN72_46500.
  2-Hydroxy-5-methyl-cis,cis-muconate <=> 2-Oxo-5-methyl-cis-muconate (R05389, EC 5.3.2.6). Catalysed by 4-oxalocrotonate tautomerase: WN72_21705, WN72_27740, WN72_29360, WN72_33000, WN72_42430.
  3-Oxo-OPC8-CoA <=> OPC6-CoA. OPC6-CoA + Acetyl-CoA <=> CoA + 3-Oxo-OPC8-CoA (R07891, EC 2.3.1.16). Catalysed by acetyl-CoA acyltransferase: WN72_06095, WN72_35545, WN72_42075, WN72_43805.
  3-Oxo-OPC6-CoA <=> OPC4-CoA. OPC4-CoA + Acetyl-CoA <=> CoA + 3-Oxo-OPC6-CoA (R07895, EC 2.3.1.16). Catalysed by acetyl-CoA acyltransferase: WN72_06095, WN72_35545, WN72_42075, WN72_43805.
  3-Oxo-OPC4-CoA <=> (+)-7-Isojasmonic acid CoA. (+)-7-Isojasmonic acid CoA + Acetyl-CoA <=> CoA + 3-Oxo-OPC4-CoA (R07899, EC 2.3.1.16). Catalysed by acetyl-CoA acyltransferase: WN72_06095, WN72_35545, WN72_42075, WN72_43805.
  2-Oxoglutarate + Acetyl-CoA <=> (R)-2-Hydroxybutane-1,2,4-tricarboxylate. Acetyl-CoA + H2O + 2-Oxoglutarate <=> (R)-2-Hydroxybutane-1,2,4-tricarboxylate + CoA (R00271, EC 2.3.3.14). Catalysed by homocitrate synthase NifV: nifV (WN72_08700).
  2-Oxoglutarate <=> L-Glutamate. L-Glutamate + NADP+ + H2O <=> 2-Oxoglutarate + Ammonia + NADPH + H+ (R00248, EC 1.4.1.13, 1.4.1.3). Catalysed by glutamate dehydrogenase (NAD(P)+): WN72_10090; glutamate synthase (NADPH) large chain: WN72_43495; glutamate synthase (NADPH) small chain: gltD (WN72_43490).
  Geranylgeranyl diphosphate <=> Prephytoene diphosphate. 2 Geranylgeranyl diphosphate <=> Diphosphate + Prephytoene diphosphate (R02065, EC 2.5.1.32). Catalysed by 15-cis-phytoene synthase: WN72_26630.
  Prephytoene diphosphate <=> 15-cis-Phytoene. Prephytoene diphosphate <=> Diphosphate + 15-cis-Phytoene (R04218, EC 2.5.1.32). Catalysed by 15-cis-phytoene synthase: WN72_26630.
  trans-Anhydromevalonate 5-phosphate <=> Isopentenyl phosphate. trans-Anhydromevalonate 5-phosphate <=> Isopentenyl phosphate + CO2 (R12895, EC 4.1.1.126). Catalysed by flavin prenyltransferase: WN72_17940.
  (5S,6S)-6-Amino-5-hydroxycyclohexa-1,3-diene-1-carboxylate <=> (1R,6S)-6-Amino-5-oxocyclohex-2-ene-1-carboxylate (R09707, EC 5.3.3.17). Catalysed by trans-2,3-dihydro-3-hydroxyanthranilate isomerase: WN72_31505.
  5-Methylphenazine-1-carboxylate <=> Pyocyanine. 5-Methylphenazine-1-carboxylate + NADH + Oxygen <=> Pyocyanine + NAD+ + CO2 + H2O (R11346, EC 1.14.13.218). Catalysed by 5-methylphenazine-1-carboxylate 1-monooxygenase: WN72_12725, WN72_33960.
  Dolichyl phosphate D-mannose + [Protein]-L-serine <=> (Man)1 (Ser/Thr)1. Dolichyl phosphate D-mannose + [Protein]-L-serine <=> Dolichyl phosphate + G13027 (R07620, EC 2.4.1.109). Catalysed by dolichyl-phosphate-mannose-protein mannosyltransferase: WN72_12170.
  5-Oxopentanoate <=> Glutarate. 5-Oxopentanoate + NAD+ + H2O <=> Glutarate + NADH + H+ (R02401, EC 1.2.1.20). Catalysed by succinate-semialdehyde dehydrogenase / glutarate-semialdehyde dehydrogenase: WN72_00125, WN72_17990.
  Glutaryl-CoA <=> Crotonoyl-CoA. Glutaryl-CoA + Electron-transferring flavoprotein <=> Crotonoyl-CoA + Reduced electron-transferring flavoprotein + CO2 (R02488, EC 1.3.8.6). Catalysed by glutaryl-CoA dehydrogenase: WN72_13640.
  D-Lysine <=> 6-Amino-2-oxohexanoate (R13034). Catalysed by D-lysine oxidase: WN72_23670.
  L-2-Aminoadipate <=> 2-Oxoadipate. L-2-Aminoadipate + 2-Oxoglutarate <=> 2-Oxoadipate + L-Glutamate (R01939, EC 2.6.1.39). Catalysed by 2-aminoadipate transaminase: WN72_13620.
  D-Ribulose 1-phosphate <=> Glycerone phosphate. D-Ribulose 1-phosphate <=> Glycerone phosphate + Glycolaldehyde (R12696, EC 4.1.2.17). Catalysed by L-fuculose-phosphate aldolase: WN72_34395.
  Demethylmenaquinol <=> Menaquinol. Demethylmenaquinol + S-Adenosyl-L-methionine <=> Menaquinol + S-Adenosyl-L-homocysteine (R09736, EC 2.1.1.163). Catalysed by demethylmenaquinone methyltransferase / 2-methoxy-6-polyprenyl-1,4-benzoquinol methylase: WN72_00375.
  D-Xylulose <=> D-Xylulose 5-phosphate. ATP + D-Xylulose <=> ADP + D-Xylulose 5-phosphate (R01639, EC 2.7.1.17). Catalysed by xylulokinase: xylB (WN72_03510), xylB (WN72_18085).
  trans-Cinnamate <=> cis-3-(3-Carboxyethenyl)-3,5-cyclohexadiene-1,2-diol. trans-Cinnamate + Oxygen + NADH + H+ <=> cis-3-(3-Carboxyethenyl)-3,5-cyclohexadiene-1,2-diol + NAD+ (R06783, EC 1.14.12.19). Catalysed by 3-phenylpropionate/trans-cinnamate dioxygenase ferredoxin reductase component: WN72_15575; 3-phenylpropionate/trans-cinnamate dioxygenase ferredoxin component: WN72_19780.
  trans-3-Hydroxycinnamate <=> trans-2,3-Dihydroxycinnamate. trans-3-Hydroxycinnamate + Oxygen + NADH + H+ <=> trans-2,3-Dihydroxycinnamate + H2O + NAD+ (R06787, EC 1.14.13.127). Catalysed by 3-(3-hydroxy-phenyl)propionate hydroxylase: WN72_02600, WN72_34450.
  Coproporphyrin III <=> Fe-coproporphyrin III. Fe-coproporphyrin III + 2 H+ <=> Coproporphyrin III + Fe2+ (R11329, EC 4.99.1.9). Catalysed by protoporphyrin/coproporphyrin ferrochelatase: WN72_43550.
  GDP-mannose <=> GDP-L-galactose (R00889, EC 5.1.3.18). Catalysed by GDP-D-mannose 3', 5'-epimerase: WN72_29130.
  L-Galactose <=> L-Galactono-1,4-lactone. L-Galactose + NAD+ <=> L-Galactono-1,4-lactone + NADH + H+ (R07675, EC 1.1.1.122). Catalysed by D-threo-aldose 1-dehydrogenase: WN72_03535, WN72_17000.
  Glycine <=> 5-Aminolevulinate. Succinyl-CoA + Glycine <=> 5-Aminolevulinate + CoA + CO2 (R00830, EC 2.3.1.37). Catalysed by 5-aminolevulinate synthase: hemA (WN72_45270).
  Sirohydrochlorin <=> Siroheme. Siroheme + 2 H+ <=> Fe2+ + Sirohydrochlorin (R02864, EC 4.99.1.4). Catalysed by uroporphyrin-III C-methyltransferase / precorrin-2 dehydrogenase / sirohydrochlorin ferrochelatase: cobA.
  N-Acetyl-L-citrulline <=> L-Citrulline. N-Acetyl-L-citrulline + H2O <=> Acetate + L-Citrulline (R09107, EC 3.5.1.16). Catalysed by acetylornithine deacetylase: WN72_22505, argE.
  Anthraniloyl-CoA <=> 2-Methylquinolin-4-ol. Anthraniloyl-CoA + 2 Malonyl-CoA <=> 2-Methylquinolin-4-ol + 3 CO2 + 3 CoA (R12049, EC 2.3.1.-). Catalysed by acyl carrier protein: WN72_22060.
  Indoleglycerol phosphate <=> Indole. Indoleglycerol phosphate <=> Indole + D-Glyceraldehyde 3-phosphate (R02340, EC 4.2.1.20). Catalysed by tryptophan synthase alpha chain: WN72_00450; tryptophan synthase beta chain: trpB.
  Nitrogen <=> Ammonia. 16 ATP + Nitrogen + 8 Reduced ferredoxin + 8 H+ + 16 H2O <=> 16 Orthophosphate + 16 ADP + 8 Oxidized ferredoxin + 2 Ammonia + Hydrogen (R05185, EC 1.18.6.1). Catalysed by nitrogenase molybdenum-iron protein alpha chain: nifD (WN72_08545); nitrogenase iron protein NifH: nifH (WN72_08690); nitrogenase molybdenum-iron protein beta chain: nifK (WN72_08550).
  Acetate <=> Acetyl-CoA. ATP + Acetate + CoA <=> AMP + Diphosphate + Acetyl-CoA (R00235, EC 6.2.1.1). Catalysed by acetyl-CoA synthetase: WN72_01225, acs (WN72_01400), WN72_21315, WN72_41890.
  L-Gulonate <=> L-Gulono-1,4-lactone. L-Gulono-1,4-lactone + H2O <=> L-Gulonate (R02933, EC 3.1.1.17). Catalysed by gluconolactonase: WN72_02445, WN72_15445, WN72_15490, WN72_16185, WN72_19110, WN72_30505, WN72_36835, WN72_38340, WN72_39985.
  2-Amino-3-carboxymuconate semialdehyde <=> 2-Aminomuconate semialdehyde. 2-Amino-3-carboxymuconate semialdehyde <=> 2-Aminomuconate semialdehyde + CO2 (R04323, EC 4.1.1.45). Catalysed by aminocarboxymuconate-semialdehyde decarboxylase: WN72_35365.
  5,10-Methylenetetrahydrofolate <=> 5-Methyltetrahydrofolate. 5-Methyltetrahydrofolate + NAD+ <=> 5,10-Methylenetetrahydrofolate + NADH + H+ (R07168, EC 1.5.1.54). Catalysed by methylenetetrahydrofolate reductase (NADH): metF (WN72_06155).
  Phosphoenolpyruvate <=> 3-Phosphonopyruvate (R00661, EC 5.4.2.9). Catalysed by phosphoenolpyruvate phosphomutase: aepX (WN72_10290), WN72_10315.
  L-Tryptophan <=> Tryptamine. L-Tryptophan <=> Tryptamine + CO2 (R00685, EC 4.1.1.105, 4.1.1.28). Catalysed by aromatic-L-amino-acid/L-tryptophan decarboxylase: WN72_32445.
  2-trans,6-trans-Farnesal <=> Farnesoic acid. 2-trans,6-trans-Farnesal + NAD+ + H2O <=> Farnesoic acid + NADH + H+ (R08146, EC 1.2.1.3). Catalysed by aldehyde dehydrogenase (NAD+): WN72_15485, WN72_20265, WN72_43215.
  L-Threonine <=> 2-Oxobutanoate. L-Threonine <=> 2-Oxobutanoate + Ammonia (R00996, EC 4.3.1.19). Catalysed by threonine dehydratase: WN72_06135, WN72_26625, WN72_32730, WN72_37170.
  S-Adenosyl-L-homocysteine <=> S-Ribosyl-L-homocysteine. S-Adenosyl-L-homocysteine + H2O <=> S-Ribosyl-L-homocysteine + Adenine (R00194, EC 3.2.2.9). Catalysed by adenosylhomocysteine nucleosidase: WN72_16455.
  7,8-Dihydroneopterin 3'-triphosphate <=> 6-Pyruvoyltetrahydropterin. 7,8-Dihydroneopterin 3'-triphosphate <=> 6-Pyruvoyltetrahydropterin + Triphosphate (R04286, EC 4.2.3.12). Catalysed by 6-pyruvoyltetrahydropterin/6-carboxytetrahydropterin synthase: WN72_12630.
  L-Tyrosine <=> Tyramine. L-Tyrosine <=> Tyramine + CO2 (R00736, EC 4.1.1.28). Catalysed by aromatic-L-amino-acid/L-tryptophan decarboxylase: WN72_32445.
  Ammonia <=> L-Glutamine. ATP + L-Glutamate + Ammonia <=> ADP + Orthophosphate + L-Glutamine (R00253, EC 6.3.1.2). Catalysed by glutamine synthetase: WN72_10975, WN72_22585, glnA (WN72_27725), WN72_46205.
  (2R)-3-Sulfolactate <=> 3-Sulfopyruvate. (2R)-3-Sulfolactate + NAD+ <=> 3-Sulfopyruvate + NADH + H+ (R07136, EC 1.1.1.37). Catalysed by malate dehydrogenase: mdh.
  Propanoyl-CoA <=> Propenoyl-CoA. Electron-transferring flavoprotein + Propanoyl-CoA <=> Reduced electron-transferring flavoprotein + Propenoyl-CoA (R04432, EC 1.3.8.1). Catalysed by butyryl-CoA dehydrogenase: WN72_19540.
  3-Oxopropanoate <=> Acetyl-CoA. 3-Oxopropanoate + CoA + NAD+ <=> Acetyl-CoA + CO2 + NADH + H+ (R00705, EC 1.2.1.18, 1.2.1.27). Catalysed by malonate-semialdehyde dehydrogenase (acetylating) / methylmalonate-semialdehyde dehydrogenase: mmsA (WN72_21295).
  3-Oxopropanoate <=> Acetyl-CoA. 3-Oxopropanoate + CoA + NADP+ <=> Acetyl-CoA + CO2 + NADPH + H+ (R00706, EC 1.2.1.18). Catalysed by malonate-semialdehyde dehydrogenase (acetylating) / methylmalonate-semialdehyde dehydrogenase: mmsA.
  2-Hydroxy-5-carboxymethylmuconate semialdehyde <=> 5-Carboxymethyl-2-hydroxymuconate. 2-Hydroxy-5-carboxymethylmuconate semialdehyde + NAD+ + H2O <=> 5-Carboxymethyl-2-hydroxymuconate + NADH + H+ (R04418, EC 1.2.1.60). Catalysed by 5-carboxymethyl-2-hydroxymuconic-semialdehyde dehydrogenase: hpaE (WN72_16240).
  5-Carboxymethyl-2-hydroxymuconate <=> 5-Carboxy-2-oxohept-3-enedioate (R04379, EC 5.3.3.10). Catalysed by 5-carboxymethyl-2-hydroxymuconate isomerase: WN72_16245.
  p-Cumate <=> cis-2,3-Dihydroxy-2,3-dihydro-p-cumate. p-Cumate + Oxygen + NADH + H+ <=> cis-2,3-Dihydroxy-2,3-dihydro-p-cumate + NAD+ (R05247, EC 1.14.12.25). Catalysed by p-cumate 2,3-dioxygenase subunit alpha: WN72_35375; p-cumate 2,3-dioxygenase subunit beta: WN72_35380; p-cumate 2,3-dioxygenase ferredoxin component: WN72_35390.
  cis-2,3-Dihydroxy-2,3-dihydro-p-cumate <=> 2,3-Dihydroxy-p-cumate. cis-2,3-Dihydroxy-2,3-dihydro-p-cumate + NAD+ <=> 2,3-Dihydroxy-p-cumate + NADH + H+ (R05240, EC 1.3.1.58). Catalysed by 2,3-dihydroxy-2,3-dihydro-p-cumate dehydrogenase: WN72_35385.
  2,3-Dihydroxy-p-cumate <=> 2-Hydroxy-3-carboxy-6-oxo-7-methylocta-2,4-dienoate. 2,3-Dihydroxy-p-cumate + Oxygen <=> 2-Hydroxy-3-carboxy-6-oxo-7-methylocta-2,4-dienoate (R05248, EC 1.13.11.-). Catalysed by 2,3-dihydroxy-p-cumate/2,3-dihydroxybenzoate 3,4-dioxygenase: WN72_35400, WN72_35405.
  3-Aminopropanal <=> beta-Alanine. 3-Aminopropanal + NAD+ + H2O <=> beta-Alanine + NADH + H+ (R00904, EC 1.2.1.3). Catalysed by aldehyde dehydrogenase (NAD+): WN72_15485, WN72_20265, WN72_43215.
  8-Amino-7-(carboxyamino)nonanoate <=> Dethiobiotin. 8-Amino-7-(carboxyamino)nonanoate + ATP <=> Dethiobiotin + ADP + Orthophosphate (R12934, EC 6.3.3.3). Catalysed by dethiobiotin synthetase: WN72_11080.
  L-Histidine <=> Hercynine. L-Histidine + 3 S-Adenosyl-L-methionine + H+ <=> Hercynine + 3 S-Adenosyl-L-homocysteine (R01169, EC 2.1.1.44). Catalysed by L-histidine Nalpha-methyltransferase: egtD (WN72_31865).
  S-Adenosyl-L-homocysteine <=> L-Homocysteine. S-Adenosyl-L-homocysteine + H2O <=> Adenosine + L-Homocysteine (R00192, EC 3.13.2.1). Catalysed by adenosylhomocysteinase: WN72_33015.
  1D-myo-Inositol 3-phosphate <=> myo-Inositol. 1D-myo-Inositol 3-phosphate + H2O <=> myo-Inositol + Orthophosphate (R01187, EC 3.1.3.25). Catalysed by myo-inositol-1(or 4)-monophosphatase: WN72_06715, WN72_42725.
  Agmatine <=> Putrescine. Agmatine + H2O <=> Putrescine + Urea (R01157, EC 3.5.3.11). Catalysed by agmatinase: WN72_36215.
  gamma-L-Glutamylputrescine <=> gamma-Glutamyl-gamma-aminobutyraldehyde. gamma-L-Glutamylputrescine + H2O + Oxygen <=> gamma-Glutamyl-gamma-aminobutyraldehyde + Ammonia + Hydrogen peroxide (R07415, EC 1.4.3.-). Catalysed by gamma-glutamylputrescine oxidase: WN72_39145.
  5-Hydroxy-L-tryptophan <=> Serotonin. 5-Hydroxy-L-tryptophan <=> Serotonin + CO2 (R02701, EC 4.1.1.28). Catalysed by aromatic-L-amino-acid/L-tryptophan decarboxylase: WN72_32445.
  L-Arginine <=> Guanidinoacetate. L-Arginine + Glycine <=> L-Ornithine + Guanidinoacetate (R00565, EC 2.1.4.1). Catalysed by glycine amidinotransferase: WN72_28550.
  1-Acyl-sn-glycerol 3-phosphate <=> Phosphatidate. Phosphatidate + CoA <=> 1-Acyl-sn-glycerol 3-phosphate + Acyl-CoA (R02241, EC 2.3.1.51). Catalysed by 1-acyl-sn-glycerol-3-phosphate acyltransferase: WN72_43980.
  1,2-Diacyl-sn-glycerol <=> Triacylglycerol. Triacylglycerol + CoA <=> 1,2-Diacyl-sn-glycerol + Acyl-CoA (R02251, EC 2.3.1.20). Catalysed by wax synthase / diacylglycerol O-acyltransferase: WN72_15795.
  1-Pyrroline-4-hydroxy-2-carboxylate <=> 2,5-Dioxopentanoate. 1-Pyrroline-4-hydroxy-2-carboxylate + H2O <=> 2,5-Dioxopentanoate + Ammonia (R02280, EC 3.5.4.22). Catalysed by 1-pyrroline-4-hydroxy-2-carboxylate deaminase: WN72_24720.
  2,5-Dioxopentanoate <=> 2-Oxoglutarate. 2,5-Dioxopentanoate + NADP+ + H2O <=> 2-Oxoglutarate + NADPH + H+ (R00264, EC 1.2.1.3). Catalysed by aldehyde dehydrogenase (NAD+): WN72_15485, WN72_20265, WN72_43215.
  D-glycero-alpha-D-manno-Heptose 1,7-bisphosphate <=> D-glycero-alpha-D-manno-Heptose 1-phosphate. D-glycero-alpha-D-manno-Heptose 1,7-bisphosphate + H2O <=> D-glycero-alpha-D-manno-Heptose 1-phosphate + Orthophosphate (R09771, EC 3.1.3.83). Catalysed by D-glycero-D-manno-heptose 1,7-bisphosphate phosphatase: WN72_33145.
  UDP-N-acetyl-D-galactosamine <=> UDP-N-acetyl-D-galactosaminuronic acid. UDP-N-acetyl-D-galactosamine + 2 NAD+ + H2O <=> UDP-N-acetyl-D-galactosaminuronic acid + 2 NADH + 2 H+ (R06894, EC 1.1.1.-). Catalysed by UDP-N-acetyl-D-glucosamine/UDP-N-acetyl-D-galactosamine dehydrogenase: WN72_19020, WN72_33205.
  Prephenate <=> 3-(4-Hydroxyphenyl)pyruvate. Prephenate + NAD+ <=> 3-(4-Hydroxyphenyl)pyruvate + CO2 + NADH + H+ (R01728, EC 1.3.1.12). Catalysed by cyclohexadieny/prephenate dehydrogenase: WN72_43965.
  L-Arogenate <=> L-Tyrosine. L-Arogenate + NAD+ <=> L-Tyrosine + CO2 + NADH + H+ (R00732, EC 1.3.1.43). Catalysed by cyclohexadieny/prephenate dehydrogenase: WN72_43965.
  Pectate <=> Digalacturonate. Pectate + H2O <=> Digalacturonate + Pectate (R02360, EC 3.2.1.15). Catalysed by polygalacturonase: WN72_10445.
  4,5-Dihydroxyphthalate <=> 3,4-Dihydroxybenzoate. 4,5-Dihydroxyphthalate <=> 3,4-Dihydroxybenzoate + CO2 (R01635, EC 4.1.1.55). Catalysed by 4,5-dihydroxyphthalate decarboxylase: WN72_20660.
  L-Arogenate <=> L-Phenylalanine. L-Arogenate <=> L-Phenylalanine + H2O + CO2 (R00691, EC 4.2.1.51, 4.2.1.91). Catalysed by cyclohexadienyl dehydratase: WN72_25980; prephenate dehydratase: WN72_06165.
  Methanol <=> Formaldehyde. Methanol + 2 Ferricytochrome cL <=> Formaldehyde + 2 Ferrocytochrome cL + 2 H+ (R01146, EC 1.1.2.10). Catalysed by lanthanide-dependent methanol dehydrogenase: WN72_34680.
  GDP-4-dehydro-6-deoxy-D-mannose <=> GDP-L-fucose. GDP-L-fucose + NADP+ <=> GDP-4-dehydro-6-deoxy-D-mannose + NADPH + H+ (R05692, EC 1.1.1.271). Catalysed by GDP-L-fucose synthase: WN72_08380, WN72_30250, WN72_33160.
  Hexadecanoic acid <=> Palmitoyl-CoA. ATP + Hexadecanoic acid + CoA <=> AMP + Palmitoyl-CoA + Diphosphate (R01280, EC 6.2.1.3). Catalysed by long-chain-fatty-acid---CoA ligase: WN72_04650, pimA (WN72_06090), WN72_16165, WN72_33105, WN72_35565, WN72_44380, WN72_45085, WN72_46630.
  Ubiquinone + NADH + H+ => Ubiquinol + NAD+. Ubiquinone + NADH + H+ + 4 H+ <=> Ubiquinol + NAD+ + 4 H+ (R11945, EC 7.1.1.2). Catalysed by NADH-quinone oxidoreductase subunit A: WN72_27550; NADH-quinone oxidoreductase subunit B: WN72_27545; NADH-quinone oxidoreductase subunit C: WN72_27540; NADH-quinone oxidoreductase subunit D: WN72_27535; NADH-quinone oxidoreductase subunit E: WN72_27525; NADH-quinone oxidoreductase subunit F: WN72_27515; NADH-quinone oxidoreductase subunit G: WN72_27510; NADH-quinone oxidoreductase subunit H: WN72_27505; NADH-quinone oxidoreductase subunit I: WN72_27500; NADH-quinone oxidoreductase subunit J: WN72_27495; NADH-quinone oxidoreductase subunit K: WN72_27490; NADH-quinone oxidoreductase subunit L: WN72_27485; NADH-quinone oxidoreductase subunit M: WN72_27480; NADH-quinone oxidoreductase subunit N: WN72_27475.
  D-Ribose 5-phosphate <=> 5-Phospho-alpha-D-ribose 1-diphosphate. ATP + D-Ribose 5-phosphate <=> AMP + 5-Phospho-alpha-D-ribose 1-diphosphate (R01049, EC 2.7.6.1). Catalysed by ribose-phosphate pyrophosphokinase: WN72_42365.
  Thiosulfate <=> Sulfate. Thiosulfate + 5 H2O + 8 Ferricytochrome c <=> 2 Sulfate + 8 Ferrocytochrome c + 10 H+ (R10151). Catalysed by L-cysteine S-thiosulfotransferase: soxA (WN72_14985), soxA (WN72_46540); L-cysteine S-thiosulfotransferase: soxX (WN72_15000), soxX (WN72_46525); S-sulfosulfanyl-L-cysteine sulfohydrolase: soxB (WN72_46550); sulfane dehydrogenase subunit SoxC: soxC (WN72_25795), soxC (WN72_34155), soxC (WN72_37320), soxC (WN72_42955); sulfur-oxidizing protein SoxZ: soxZ (WN72_14990), soxZ (WN72_46535); S-disulfanyl-L-cysteine oxidoreductase SoxD: WN72_25800, WN72_34150, WN72_37315, WN72_42950.
  Hydrogen sulfide <=> Sulfur. Hydrogen sulfide + 2 Ferricytochrome c <=> Sulfur + 2 Ferrocytochrome c + 2 H+ (R09499, EC 1.8.2.3). Catalysed by sulfide dehydrogenase [flavocytochrome c] flavoprotein chain: WN72_15005.
  2-Oxoadipate <=> Glutaryl-CoA. 2-Oxoadipate + CoA + NAD+ <=> Glutaryl-CoA + CO2 + NADH + H+ (R01933, EC 1.2.1.-). Catalysed by dihydrolipoyl dehydrogenase: WN72_02045, lpdA; 2-oxoglutarate dehydrogenase E2 component (dihydrolipoamide succinyltransferase): WN72_02035.
  3-Dehydroshikimate <=> 3,4-Dihydroxybenzoate. 3-Dehydroshikimate <=> 3,4-Dihydroxybenzoate + H2O (R01627, EC 4.2.1.118). Catalysed by 3-dehydroshikimate dehydratase: WN72_46315.
